Prevotella_SEED_model (itsamit/BovineGut): Glutathione metabolism
Organism: an organism or community that the file does not name
4 reactions and 4 genes.
The model file names no subsystems; reactions are grouped by the subsystem or pathway that their identifiers have in BiGG, VMH, KEGG or MetaCyc, so a group may be only a fragment of its pathway.

reaction | equation | compartment | EC | gene rule | PMID
L cysteinylglycine dipeptidase | H2O + Cys-Gly ⇌ Glycine + L-Cysteine | cytosol_0 | 3.4.11.1, 3.4.11.2, 3.4.11.23 | fig|6666666.670881.peg.772 or fig|6666666.670881.peg.2206 | -
glutathione gamma glutamylaminopeptidase | L-Glutamate + Cys-Gly → GSH + H2O | cytosol_0 | 2.3.2.2, 3.4.19.13 | unknown gene | -
Glutathione:hydrogen-peroxide oxidoreductase | H2O2 + 2 GSH → 2 H2O + Oxidized glutathione | cytosol_0 | 1.11.1.9 | fig|6666666.670881.peg.2912 or fig|6666666.670881.peg.1416 or fig|6666666.670881.peg.1416 or fig|6666666.670881.peg.2912 | -
glutathione:NADP+ oxidoreductase | Oxidized glutathione + H+ + NADPH → NADP + 2 GSH | cytosol_0 | 1.6.4.2, 1.8.1.7 | unknown gene | -